Pathway: Biosynthesis of secondary metabolites - Brevibacillus borstelensis (part 1 of 2)
KEGG pathway bbor01110
Organism: Brevibacillus borstelensis (Prokaryotes > Bacteria > Bacilli > Brevibacillus)
Derived from the reference map by orthology, which does not show that the pathway is active here.
Only part of this genome's gene assignments is listed here.
Class: Pathway map

Histidine biosynthesis, PRPP => histidine (module M00026, complete in this genome):
1) 5-Phospho-alpha-D-ribose 1-diphosphate <=> 1-(5-Phospho-D-ribosyl)-ATP. 1-(5-Phospho-D-ribosyl)-ATP + Diphosphate <=> ATP + 5-Phospho-alpha-D-ribose 1-diphosphate (R01071, EC 2.4.2.17). Catalysed by ATP phosphoribosyltransferase: hisG (RFB14_02480).
2) 1-(5-Phospho-D-ribosyl)-ATP <=> Phosphoribosyl-AMP. 1-(5-Phospho-D-ribosyl)-ATP + H2O <=> Phosphoribosyl-AMP + Diphosphate (R04035, EC 3.6.1.31). Catalysed by phosphoribosyl-AMP cyclohydrolase / phosphoribosyl-ATP pyrophosphohydrolase: hisIE (RFB14_02510).
3) Phosphoribosyl-AMP <=> 5-(5-Phospho-D-ribosylaminoformimino)-1-(5-phosphoribosyl)-imidazole-4-carboxamide. Phosphoribosyl-AMP + H2O <=> 5-(5-Phospho-D-ribosylaminoformimino)-1-(5-phosphoribosyl)-imidazole-4-carboxamide (R04037, EC 3.5.4.19). Catalysed by phosphoribosyl-AMP cyclohydrolase / phosphoribosyl-ATP pyrophosphohydrolase: hisIE.
4) 5-(5-Phospho-D-ribosylaminoformimino)-1-(5-phosphoribosyl)-imidazole-4-carboxamide <=> N-(5'-Phospho-D-1'-ribulosylformimino)-5-amino-1-(5''-phospho-D-ribosyl)-4-imidazolecarboxamide (R04640, EC 5.3.1.16). Catalysed by phosphoribosylformimino-5-aminoimidazole carboxamide ribotide isomerase: hisA (RFB14_02500).
5) N-(5'-Phospho-D-1'-ribulosylformimino)-5-amino-1-(5''-phospho-D-ribosyl)-4-imidazolecarboxamide <=> D-erythro-1-(Imidazol-4-yl)glycerol 3-phosphate. N-(5'-Phospho-D-1'-ribulosylformimino)-5-amino-1-(5''-phospho-D-ribosyl)-4-imidazolecarboxamide + L-Glutamine <=> D-erythro-1-(Imidazol-4-yl)glycerol 3-phosphate + 1-(5'-Phosphoribosyl)-5-amino-4-imidazolecarboxamide + L-Glutamate (R04558, EC 4.3.2.10). Catalysed by imidazole glycerol-phosphate synthase subunit HisF: hisF (RFB14_02505); imidazole glycerol-phosphate synthase subunit HisH: hisH (RFB14_02495).
6) D-erythro-1-(Imidazol-4-yl)glycerol 3-phosphate <=> 3-(Imidazol-4-yl)-2-oxopropyl phosphate. D-erythro-1-(Imidazol-4-yl)glycerol 3-phosphate <=> 3-(Imidazol-4-yl)-2-oxopropyl phosphate + H2O (R03457, EC 4.2.1.19). Catalysed by imidazoleglycerol-phosphate dehydratase: hisB (RFB14_02490).
7) 3-(Imidazol-4-yl)-2-oxopropyl phosphate <=> L-Histidinol phosphate. L-Histidinol phosphate + 2-Oxoglutarate <=> 3-(Imidazol-4-yl)-2-oxopropyl phosphate + L-Glutamate (R03243, EC 2.6.1.9). Catalysed by histidinol-phosphate aminotransferase: hisC (RFB14_14555).
8) L-Histidinol phosphate <=> L-Histidinol. Reaction R03013.
9) L-Histidinol <=> L-Histidinal. L-Histidinol + NAD+ <=> L-Histidinal + NADH + H+ (R03012, EC 1.1.1.23). Catalysed by histidinol dehydrogenase: hisD (RFB14_02485).
10) L-Histidinal <=> L-Histidine. L-Histidinal + H2O + NAD+ <=> L-Histidine + NADH + H+ (R01163, EC 1.1.1.23). Catalysed by histidinol dehydrogenase: hisD.

C5 isoprenoid biosynthesis, non-mevalonate pathway (module M00096, complete in this genome):
1) D-Glyceraldehyde 3-phosphate + Pyruvate <=> 1-Deoxy-D-xylulose 5-phosphate. Pyruvate + D-Glyceraldehyde 3-phosphate <=> 1-Deoxy-D-xylulose 5-phosphate + CO2 (R05636, EC 2.2.1.7). Catalysed by 1-deoxy-D-xylulose-5-phosphate synthase: dxs (RFB14_15320).
2) 1-Deoxy-D-xylulose 5-phosphate <=> 2-C-Methyl-D-erythritol 4-phosphate. 2-C-Methyl-D-erythritol 4-phosphate + NADP+ <=> 1-Deoxy-D-xylulose 5-phosphate + NADPH + H+ (R05688, EC 1.1.1.267). Catalysed by 1-deoxy-D-xylulose-5-phosphate reductoisomerase: RFB14_11315.
3) 2-C-Methyl-D-erythritol 4-phosphate <=> 4-(Cytidine 5'-diphospho)-2-C-methyl-D-erythritol. 2-C-Methyl-D-erythritol 4-phosphate + CTP <=> 4-(Cytidine 5'-diphospho)-2-C-methyl-D-erythritol + Diphosphate (R05633, EC 2.7.7.60). Catalysed by 2-C-methyl-D-erythritol 4-phosphate cytidylyltransferase: ispD (RFB14_25540).
4) 4-(Cytidine 5'-diphospho)-2-C-methyl-D-erythritol <=> 2-Phospho-4-(cytidine 5'-diphospho)-2-C-methyl-D-erythritol. 4-(Cytidine 5'-diphospho)-2-C-methyl-D-erythritol + ATP <=> 2-Phospho-4-(cytidine 5'-diphospho)-2-C-methyl-D-erythritol + ADP (R05634, EC 2.7.1.148). Catalysed by 4-diphosphocytidyl-2-C-methyl-D-erythritol kinase: ispE (RFB14_26195).
5) 2-Phospho-4-(cytidine 5'-diphospho)-2-C-methyl-D-erythritol <=> 2-C-Methyl-D-erythritol 2,4-cyclodiphosphate. 2-Phospho-4-(cytidine 5'-diphospho)-2-C-methyl-D-erythritol <=> 2-C-Methyl-D-erythritol 2,4-cyclodiphosphate + CMP (R05637, EC 4.6.1.12). Catalysed by 2-C-methyl-D-erythritol 2,4-cyclodiphosphate synthase: ispF (RFB14_25535).
6) 2-C-Methyl-D-erythritol 2,4-cyclodiphosphate <=> 1-Hydroxy-2-methyl-2-butenyl 4-diphosphate. 2-C-Methyl-D-erythritol 2,4-cyclodiphosphate + 2 Reduced ferredoxin <=> 1-Hydroxy-2-methyl-2-butenyl 4-diphosphate + H2O + 2 Oxidized ferredoxin (R08689, EC 1.17.7.1). Catalysed by (E)-4-hydroxy-3-methylbut-2-enyl-diphosphate synthase: ispG (RFB14_11325). Alternatively: 1-Hydroxy-2-methyl-2-butenyl 4-diphosphate + H2O + Oxidized flavodoxin <=> 2-C-Methyl-D-erythritol 2,4-cyclodiphosphate + Reduced flavodoxin (R10859, EC 1.17.7.3). Catalysed by (E)-4-hydroxy-3-methylbut-2-enyl-diphosphate synthase: ispG.
7) 1-Hydroxy-2-methyl-2-butenyl 4-diphosphate <=> Isopentenyl diphosphate. 1-Hydroxy-2-methyl-2-butenyl 4-diphosphate + 2 Reduced ferredoxin + 2 H+ <=> Isopentenyl diphosphate + 2 Oxidized ferredoxin + H2O (R05884, EC 1.17.7.4). Catalysed by 4-hydroxy-3-methylbut-2-en-1-yl diphosphate reductase: RFB14_04350.
8) Isopentenyl diphosphate <=> Dimethylallyl diphosphate (R01123, EC 5.3.3.2). Catalysed by isopentenyl-diphosphate Delta-isomerase: fni (RFB14_14760).

Valine/isoleucine biosynthesis, pyruvate => valine / 2-oxobutanoate => isoleucine (module M00019, complete in this genome):
1) Pyruvate <=> (S)-2-Acetolactate. (S)-2-Acetolactate + CO2 <=> 2 Pyruvate (R00226, EC 2.2.1.6). Catalysed by acetolactate synthase I/II/III large subunit: ilvB (RFB14_18560); acetolactate synthase I/III small subunit: ilvN (RFB14_18555).
2) (S)-2-Acetolactate <=> 3-Hydroxy-3-methyl-2-oxobutanoic acid (R05071, EC 1.1.1.86). Catalysed by ketol-acid reductoisomerase: ilvC (RFB14_18550).
3) 3-Hydroxy-3-methyl-2-oxobutanoic acid <=> (R)-2,3-Dihydroxy-3-methylbutanoate. (R)-2,3-Dihydroxy-3-methylbutanoate + NADP+ <=> 3-Hydroxy-3-methyl-2-oxobutanoic acid + NADPH + H+ (R04440, EC 1.1.1.86). Catalysed by ketol-acid reductoisomerase: ilvC.
* Alternative to steps 2-3: (S)-2-Acetolactate => (R)-2,3-Dihydroxy-3-methylbutanoate. (R)-2,3-Dihydroxy-3-methylbutanoate + NADP+ <=> (S)-2-Acetolactate + NADPH + H+ (R04439, EC 1.1.1.86). Catalysed by ketol-acid reductoisomerase: ilvC.
4) (R)-2,3-Dihydroxy-3-methylbutanoate <=> 3-Methyl-2-oxobutanoic acid. (R)-2,3-Dihydroxy-3-methylbutanoate <=> 3-Methyl-2-oxobutanoic acid + H2O (R04441, EC 4.2.1.9). Catalysed by dihydroxy-acid dehydratase: ilvD (RFB14_06805).
5) 3-Methyl-2-oxobutanoic acid <=> L-Valine. Reaction R01214.
6) New starting compound: 2-Oxobutanoate <=> (S)-2-Aceto-2-hydroxybutanoate. Pyruvate + 2-Oxobutanoate <=> (S)-2-Aceto-2-hydroxybutanoate + CO2 (R08648, EC 2.2.1.6). Catalysed by acetolactate synthase I/II/III large subunit: ilvB; acetolactate synthase I/III small subunit: ilvN.
7) (S)-2-Aceto-2-hydroxybutanoate <=> (R)-3-Hydroxy-3-methyl-2-oxopentanoate (R05069, EC 1.1.1.86). Catalysed by ketol-acid reductoisomerase: ilvC.
8) (R)-3-Hydroxy-3-methyl-2-oxopentanoate <=> (R)-2,3-Dihydroxy-3-methylpentanoate. (R)-2,3-Dihydroxy-3-methylpentanoate + NADP+ <=> (R)-3-Hydroxy-3-methyl-2-oxopentanoate + NADPH + H+ (R05068, EC 1.1.1.86). Catalysed by ketol-acid reductoisomerase: ilvC.
9) (R)-2,3-Dihydroxy-3-methylpentanoate <=> (S)-3-Methyl-2-oxopentanoic acid. (R)-2,3-Dihydroxy-3-methylpentanoate <=> (S)-3-Methyl-2-oxopentanoic acid + H2O (R05070, EC 4.2.1.9). Catalysed by dihydroxy-acid dehydratase: ilvD.
10) (S)-3-Methyl-2-oxopentanoic acid <=> L-Isoleucine. Reaction R02199.

Glyoxylate cycle (module M00012, complete in this genome):
1) Acetyl-CoA + Oxaloacetate <=> Citrate. Citrate + CoA <=> Acetyl-CoA + H2O + Oxaloacetate (R00351, EC 2.3.3.5). Catalysed by 2-methylcitrate synthase: citZ (RFB14_19325).
2) Citrate <=> cis-Aconitate. Citrate <=> cis-Aconitate + H2O (R01325, EC 4.2.1.3). Catalysed by aconitate hydratase A / 2-methylisocitrate dehydratase: acnA (RFB14_06980).
3) cis-Aconitate <=> Isocitrate. Isocitrate <=> cis-Aconitate + H2O (R01900, EC 4.2.1.3). Catalysed by aconitate hydratase A / 2-methylisocitrate dehydratase: acnA.
4) Isocitrate <=> Glyoxylate. Isocitrate <=> Succinate + Glyoxylate (R00479, EC 4.1.3.1). Catalysed by isocitrate/methylisocitrate lyase: aceA (RFB14_26845).
5) Acetyl-CoA + Glyoxylate <=> (S)-Malate. (S)-Malate + CoA <=> Acetyl-CoA + H2O + Glyoxylate (R00472, EC 2.3.3.9). Catalysed by malate synthase: aceB (RFB14_26850).
6) (S)-Malate <=> Oxaloacetate. (S)-Malate + NAD+ <=> Oxaloacetate + NADH + H+ (R00342, EC 1.1.1.37). Catalysed by malate dehydrogenase: mdh (RFB14_01135), mdh (RFB14_19315).

Lysine biosynthesis, DAP aminotransferase pathway, aspartate => lysine (module M00527, complete in this genome):
1) L-Aspartate <=> 4-Phospho-L-aspartate. Reaction R00480.
2) 4-Phospho-L-aspartate <=> L-Aspartate 4-semialdehyde. Reaction R02291.
3) L-Aspartate 4-semialdehyde <=> (2S,4S)-4-Hydroxy-2,3,4,5-tetrahydrodipicolinate. L-Aspartate 4-semialdehyde + Pyruvate <=> (2S,4S)-4-Hydroxy-2,3,4,5-tetrahydrodipicolinate + H2O (R10147, EC 4.3.3.7). Catalysed by 4-hydroxy-tetrahydrodipicolinate synthase: dapA (RFB14_11435).
4) (2S,4S)-4-Hydroxy-2,3,4,5-tetrahydrodipicolinate <=> 2,3,4,5-Tetrahydrodipicolinate. 2,3,4,5-Tetrahydrodipicolinate + NAD+ + H2O <=> (2S,4S)-4-Hydroxy-2,3,4,5-tetrahydrodipicolinate + NADH + H+ (R04198, EC 1.17.1.8). Catalysed by 4-hydroxy-tetrahydrodipicolinate reductase: dapB (RFB14_14470). Alternatively: 2,3,4,5-Tetrahydrodipicolinate + NADP+ + H2O <=> (2S,4S)-4-Hydroxy-2,3,4,5-tetrahydrodipicolinate + NADPH + H+ (R04199, EC 1.17.1.8). Catalysed by 4-hydroxy-tetrahydrodipicolinate reductase: dapB.
5) 2,3,4,5-Tetrahydrodipicolinate <=> LL-2,6-Diaminoheptanedioate. Reaction R07613.
6) LL-2,6-Diaminoheptanedioate <=> meso-2,6-Diaminoheptanedioate (R02735, EC 5.1.1.7). Catalysed by diaminopimelate epimerase: dapF (RFB14_07780), dapF (RFB14_10265).
7) meso-2,6-Diaminoheptanedioate <=> L-Lysine. meso-2,6-Diaminoheptanedioate <=> L-Lysine + CO2 (R00451, EC 4.1.1.20). Catalysed by diaminopimelate decarboxylase: lysA (RFB14_15000).

Shikimate pathway, phosphoenolpyruvate + erythrose-4P => chorismate (module M00022, complete in this genome):
1) Phosphoenolpyruvate + D-Erythrose 4-phosphate <=> 2-Dehydro-3-deoxy-D-arabino-heptonate 7-phosphate. Reaction R01826.
2) 2-Dehydro-3-deoxy-D-arabino-heptonate 7-phosphate <=> 3-Dehydroquinate. 2-Dehydro-3-deoxy-D-arabino-heptonate 7-phosphate <=> 3-Dehydroquinate + Orthophosphate (R03083, EC 4.2.3.4). Catalysed by 3-dehydroquinate synthase: aroB (RFB14_14595).
3) 3-Dehydroquinate <=> 3-Dehydroshikimate. 3-Dehydroquinate <=> 3-Dehydroshikimate + H2O (R03084, EC 4.2.1.10). Catalysed by 3-dehydroquinate dehydratase II: aroQ (RFB14_15460).
4) 3-Dehydroshikimate <=> Shikimate. Reaction R02413.
5) Shikimate <=> Shikimate 3-phosphate. Reaction R02412.
6) Shikimate 3-phosphate <=> 5-O-(1-Carboxyvinyl)-3-phosphoshikimate. Phosphoenolpyruvate + Shikimate 3-phosphate <=> Orthophosphate + 5-O-(1-Carboxyvinyl)-3-phosphoshikimate (R03460, EC 2.5.1.19). Catalysed by 3-phosphoshikimate 1-carboxyvinyltransferase: aroA (RFB14_14545).
7) 5-O-(1-Carboxyvinyl)-3-phosphoshikimate <=> Chorismate. 5-O-(1-Carboxyvinyl)-3-phosphoshikimate <=> Chorismate + Orthophosphate (R01714, EC 4.2.3.5). Catalysed by chorismate synthase: aroC (RFB14_14600).

C10-C20 isoprenoid biosynthesis, bacteria (module M00364, complete in this genome):
1) Dimethylallyl diphosphate + Isopentenyl diphosphate <=> Geranyl diphosphate. Dimethylallyl diphosphate + Isopentenyl diphosphate <=> Diphosphate + Geranyl diphosphate (R01658, EC 2.5.1.1). Catalysed by geranylgeranyl diphosphate synthase, type II: RFB14_15330.
2) Geranyl diphosphate + Isopentenyl diphosphate <=> trans,trans-Farnesyl diphosphate. Geranyl diphosphate + Isopentenyl diphosphate <=> Diphosphate + trans,trans-Farnesyl diphosphate (R02003, EC 2.5.1.10). Catalysed by geranylgeranyl diphosphate synthase, type II: RFB14_15330.
3) trans,trans-Farnesyl diphosphate + Isopentenyl diphosphate <=> Geranylgeranyl diphosphate. trans,trans-Farnesyl diphosphate + Isopentenyl diphosphate <=> Diphosphate + Geranylgeranyl diphosphate (R02061, EC 2.5.1.29). Catalysed by geranylgeranyl diphosphate synthase, type II: RFB14_15330.

Leucine biosynthesis, 2-oxoisovalerate => 2-oxoisocaproate (module M00432, complete in this genome):
1) 3-Methyl-2-oxobutanoic acid + Acetyl-CoA <=> alpha-Isopropylmalate. Reaction R01213.
2) alpha-Isopropylmalate <=> (2R,3S)-3-Isopropylmalate. alpha-Isopropylmalate <=> 2-Isopropylmaleate + H2O (R03968, EC 4.2.1.33). Catalysed by 3-isopropylmalate/(R)-2-methylmalate dehydratase large subunit: leuC (RFB14_14290); 3-isopropylmalate/(R)-2-methylmalate dehydratase small subunit: leuD (RFB14_14295). Then: (2R,3S)-3-Isopropylmalate <=> 2-Isopropylmaleate + H2O (R04001, EC 4.2.1.33). Catalysed by 3-isopropylmalate/(R)-2-methylmalate dehydratase large subunit: leuC; 3-isopropylmalate/(R)-2-methylmalate dehydratase small subunit: leuD.
3) (2R,3S)-3-Isopropylmalate => 4-Methyl-2-oxopentanoate. (2R,3S)-3-Isopropylmalate + NAD+ <=> (2S)-2-Isopropyl-3-oxosuccinate + NADH + H+ (R04426, EC 1.1.1.85). Catalysed by 3-isopropylmalate dehydrogenase: leuB (RFB14_18540). Then: 4-Methyl-2-oxopentanoate + CO2 <=> (2S)-2-Isopropyl-3-oxosuccinate (R01652). Non-enzymatic.

dTDP-L-Rha biosynthesis, Glc-1P => dTDP-L-Rha (module M00793, complete in this genome):
1) D-Glucose 1-phosphate <=> dTDP-glucose. Reaction R02328.
2) dTDP-glucose <=> dTDP-4-oxo-6-deoxy-D-glucose. dTDP-glucose <=> dTDP-4-oxo-6-deoxy-D-glucose + H2O (R06513, EC 4.2.1.46). Catalysed by dTDP-glucose 4,6-dehydratase: rfbB (RFB14_13655).
3) dTDP-4-oxo-6-deoxy-D-glucose <=> dTDP-4-dehydro-beta-L-rhamnose (R06514, EC 5.1.3.13). Catalysed by dTDP-4-dehydrorhamnose 3,5-epimerase: RFB14_13660.
4) dTDP-4-dehydro-beta-L-rhamnose <=> dTDP-L-rhamnose. dTDP-L-rhamnose + NADP+ <=> dTDP-4-dehydro-beta-L-rhamnose + NADPH + H+ (R02777, EC 1.1.1.133). Catalysed by dTDP-4-dehydrorhamnose reductase: rfbD (RFB14_13650).

Cysteine biosynthesis, serine => cysteine (module M00021, complete in this genome):
1) L-Serine <=> O-Acetyl-L-serine. L-Serine + Acetyl-CoA <=> O-Acetyl-L-serine + CoA (R00586, EC 2.3.1.30). Catalysed by serine O-acetyltransferase: cysE (RFB14_25525).
2) O-Acetyl-L-serine + Hydrogen sulfide <=> L-Cysteine. O-Acetyl-L-serine + Hydrogen sulfide <=> L-Cysteine + Acetate (R00897, EC 2.5.1.47). Catalysed by cysteine synthase: cysK (RFB14_18085), cysK (RFB14_25690).

Heme biosynthesis, plants and bacteria, glutamate => heme (module M00121, partly present):
1) L-Glutamate <=> L-Glutamyl-tRNA(Glu). Reaction R05578.
2) L-Glutamyl-tRNA(Glu) <=> (S)-4-Amino-5-oxopentanoate. L-Glutamyl-tRNA(Glu) + NADPH + H+ <=> (S)-4-Amino-5-oxopentanoate + tRNA(Glu) + NADP+ (R04109, EC 1.2.1.70). Catalysed by glutamyl-tRNA reductase: hemA (RFB14_17840).
3) (S)-4-Amino-5-oxopentanoate <=> 5-Aminolevulinate. Reaction R02272.
4) 5-Aminolevulinate <=> Porphobilinogen. 2 5-Aminolevulinate <=> Porphobilinogen + 2 H2O (R00036, EC 4.2.1.24). Catalysed by porphobilinogen synthase: hemB (RFB14_17815).
5) Porphobilinogen <=> Hydroxymethylbilane. 4 Porphobilinogen + H2O <=> Hydroxymethylbilane + 4 Ammonia (R00084, EC 2.5.1.61). Catalysed by hydroxymethylbilane synthase: hemC (RFB14_17830).
6) Hydroxymethylbilane <=> Uroporphyrinogen III. Reaction R03165.
7) Uroporphyrinogen III <=> Coproporphyrinogen III. Uroporphyrinogen III <=> Coproporphyrinogen III + 4 CO2 (R03197, EC 4.1.1.37). Catalysed by uroporphyrinogen decarboxylase: hemE (RFB14_17755).
8) Coproporphyrinogen III <=> Protoporphyrinogen IX. Reaction R03220 or R06895.
9) Protoporphyrinogen IX <=> Protoporphyrin. Protoporphyrinogen IX + 3 Oxygen <=> Protoporphyrin + 3 Hydrogen peroxide (R03222, EC 1.3.3.4). Catalysed by protoporphyrinogen/coproporphyrinogen III oxidase: hemY (RFB14_17745).
10) Protoporphyrin <=> Heme. Protoporphyrin + Fe2+ <=> Heme + 2 H+ (R00310, EC 4.98.1.1). Catalysed by protoporphyrin/coproporphyrin ferrochelatase: hemH (RFB14_17750).

Ornithine-ammonia cycle (module M00978, partly present):
1) Ammonia <=> L-Glutamine. ATP + L-Glutamate + Ammonia <=> ADP + Orthophosphate + L-Glutamine (R00253, EC 6.3.1.2). Catalysed by glutamine synthetase: glnA (RFB14_04340), glnA (RFB14_11780).
2) L-Glutamine <=> Carbamoyl phosphate. 2 ATP + L-Glutamine + HCO3- + H2O <=> 2 ADP + Orthophosphate + L-Glutamate + Carbamoyl phosphate (R00575, EC 6.3.5.5). Catalysed by carbamoyl-phosphate synthase large subunit: carB (RFB14_02335); carbamoyl-phosphate synthase small subunit: RFB14_02330, RFB14_10200.
3) Carbamoyl phosphate <=> L-Citrulline. Carbamoyl phosphate + L-Ornithine <=> Orthophosphate + L-Citrulline (R01398, EC 2.1.3.3). Catalysed by ornithine carbamoyltransferase: argF (RFB14_02340).
4) L-Citrulline <=> N-(L-Arginino)succinate. ATP + L-Citrulline + L-Aspartate <=> AMP + Diphosphate + N-(L-Arginino)succinate (R01954, EC 6.3.4.5). Catalysed by argininosuccinate synthase: RFB14_02375.
5) N-(L-Arginino)succinate <=> L-Arginine. N-(L-Arginino)succinate <=> Fumarate + L-Arginine (R01086, EC 4.3.2.1). Catalysed by argininosuccinate lyase: argH (RFB14_02380), argH (RFB14_05950), argH (RFB14_19185), RFB14_22365.
6) L-Arginine <=> CO2 + Ammonia. Reaction R13308.

Threonine biosynthesis, aspartate => homoserine => threonine (module M00018, partly present):
1) L-Aspartate <=> 4-Phospho-L-aspartate. Reaction R00480.
2) 4-Phospho-L-aspartate <=> L-Aspartate 4-semialdehyde. Reaction R02291.
3) L-Aspartate 4-semialdehyde <=> L-Homoserine. L-Homoserine + NAD+ <=> L-Aspartate 4-semialdehyde + NADH + H+ (R01773, EC 1.1.1.3). Catalysed by homoserine dehydrogenase: RFB14_12725, RFB14_17565. Alternatively: L-Homoserine + NADP+ <=> L-Aspartate 4-semialdehyde + NADPH + H+ (R01775, EC 1.1.1.3). Catalysed by homoserine dehydrogenase: RFB14_12725, RFB14_17565.
4) L-Homoserine <=> O-Phospho-L-homoserine. ATP + L-Homoserine <=> ADP + O-Phospho-L-homoserine (R01771, EC 2.7.1.39). Catalysed by homoserine kinase: thrB (RFB14_17555).
5) O-Phospho-L-homoserine <=> L-Threonine. O-Phospho-L-homoserine + H2O <=> L-Threonine + Orthophosphate (R01466, EC 4.2.3.1). Catalysed by threonine synthase: thrC (RFB14_17560), thrC (RFB14_21945).

Staphyloferrin B biosynthesis, L-serine => staphyloferrin B (module M00875, partly present):
1) L-Serine <=> O-Phospho-L-serine. Reaction R12344.
2) O-Phospho-L-serine <=> N-[(2S)-2-Amino-2-carboxyethyl]-L-glutamate. O-Phospho-L-serine + L-Glutamate <=> N-[(2S)-2-Amino-2-carboxyethyl]-L-glutamate + Orthophosphate (R11705, EC 2.5.1.140). Catalysed by N-(2-amino-2-carboxyethyl)-L-glutamate synthase: sbnA (RFB14_00535).
3) N-[(2S)-2-Amino-2-carboxyethyl]-L-glutamate <=> L-2,3-Diaminopropanoate. N-[(2S)-2-Amino-2-carboxyethyl]-L-glutamate + NAD+ + H2O <=> 2-Oxoglutarate + L-2,3-Diaminopropanoate + NADH + H+ (R11655, EC 1.5.1.51). Catalysed by N-[(2S)-2-amino-2-carboxyethyl]-L-glutamate dehydrogenase: sbnB (RFB14_00530).
4) L-2,3-Diaminopropanoate + Citrate <=> 2-[(L-Alanin-3-ylcarbamoyl)methyl]-2-hydroxybutanedioate. ATP + L-2,3-Diaminopropanoate + Citrate <=> AMP + Diphosphate + 2-[(L-Alanin-3-ylcarbamoyl)methyl]-2-hydroxybutanedioate (R12308, EC 6.3.2.54). Catalysed by L-2,3-diaminopropanoate---citrate ligase: RFB14_00525.
5) 2-[(L-Alanin-3-ylcarbamoyl)methyl]-2-hydroxybutanedioate <=> 2-[(2-Aminoethylcarbamoyl)methyl]-2-hydroxybutanedioate. 2-[(L-Alanin-3-ylcarbamoyl)methyl]-2-hydroxybutanedioate <=> 2-[(2-Aminoethylcarbamoyl)methyl]-2-hydroxybutanedioate + CO2 (R12309, EC 4.1.1.117). Catalysed by 2-[(L-alanin-3-ylcarbamoyl)methyl]-2-hydroxybutanedioate decarboxylase: RFB14_00515.
6) 2-[(2-Aminoethylcarbamoyl)methyl]-2-hydroxybutanedioate <=> 2-[(L-Alanin-3-ylcarbamoyl)methyl]-3-(2-aminoethylcarbamoyl)-2-hydroxypropanoate. Reaction R12311.
7) 2-[(L-Alanin-3-ylcarbamoyl)methyl]-3-(2-aminoethylcarbamoyl)-2-hydroxypropanoate <=> Staphyloferrin B. Reaction R12312.

Phenylalanine biosynthesis, chorismate => phenylpyruvate => phenylalanine (module M00024, partly present):
1) Chorismate <=> Prephenate (R01715, EC 5.4.99.5). Catalysed by chorismate mutase: aroH (RFB14_14590).
2) Prephenate <=> Phenylpyruvate. Prephenate <=> Phenylpyruvate + H2O + CO2 (R01373, EC 4.2.1.51). Catalysed by prephenate dehydratase: pheA (RFB14_17550).
3) Phenylpyruvate <=> L-Phenylalanine. L-Phenylalanine + 2-Oxoglutarate <=> Phenylpyruvate + L-Glutamate (R00694, EC 2.6.1.9). Catalysed by histidinol-phosphate aminotransferase: hisC.

Further reactions:
* Acetyl-CoA <=> Acetoacetyl-CoA. 2 Acetyl-CoA <=> CoA + Acetoacetyl-CoA (R00238, EC 2.3.1.9). Catalysed by acetyl-CoA C-acetyltransferase: RFB14_01615, RFB14_01820, RFB14_18335.
* trans-Anhydromevalonate 5-phosphate <=> Isopentenyl phosphate. trans-Anhydromevalonate 5-phosphate <=> Isopentenyl phosphate + CO2 (R12895, EC 4.1.1.126). Catalysed by flavin prenyltransferase: RFB14_14630.
* (1R,6R)-6-Hydroxy-2-succinylcyclohexa-2,4-diene-1-carboxylate <=> 2-Succinylbenzoate. 2-Succinylbenzoate + H2O <=> (1R,6R)-6-Hydroxy-2-succinylcyclohexa-2,4-diene-1-carboxylate (R04031, EC 4.2.1.113). Catalysed by o-succinylbenzoate synthase: menC (RFB14_06780).
* Glycolate + Oxygen <=> Glyoxylate + Hydrogen peroxide (R00475, EC 1.1.3.15). Catalysed by glycolate dehydrogenase FAD-linked subunit: RFB14_00500.
* Glycine <=> L-Serine. 5,10-Methylenetetrahydrofolate + Glycine + H2O <=> Tetrahydrofolate + L-Serine (R00945, EC 2.1.2.1). Catalysed by glycine hydroxymethyltransferase: glyA (RFB14_07720).
* Glycine <=> Ammonia. Glycine + Tetrahydrofolate + NAD+ <=> 5,10-Methylenetetrahydrofolate + Ammonia + CO2 + NADH + H+ (R01221, EC 1.4.1.27). Catalysed by glycine cleavage system P protein (glycine dehydrogenase) subunit 1: gcvPA (RFB14_09375), gcvPA (RFB14_15530); glycine cleavage system P protein (glycine dehydrogenase) subunit 2: gcvPB (RFB14_09380), gcvPB (RFB14_15525); dihydrolipoyl dehydrogenase: lpdA (RFB14_00700), lpdA (RFB14_11875), lpdA (RFB14_15205); glycine cleavage system T protein (aminomethyltransferase): gcvT (RFB14_15535); glycine cleavage system H protein: gcvH (RFB14_04600).
* GTP <=> 2,5-Diamino-6-(5-phospho-D-ribosylamino)pyrimidin-4(3H)-one. GTP + 4 H2O <=> Formate + 2,5-Diamino-6-(5-phospho-D-ribosylamino)pyrimidin-4(3H)-one + 2 Orthophosphate (R00425, EC 3.5.4.25). Catalysed by 3,4-dihydroxy 2-butanone 4-phosphate synthase / GTP cyclohydrolase II: RFB14_04870.
* 2,5-Diamino-6-(5-phospho-D-ribosylamino)pyrimidin-4(3H)-one <=> 5-Amino-6-(5'-phosphoribosylamino)uracil. 2,5-Diamino-6-(5-phospho-D-ribosylamino)pyrimidin-4(3H)-one + H2O <=> 5-Amino-6-(5'-phosphoribosylamino)uracil + Ammonia (R03459, EC 3.5.4.26). Catalysed by diaminohydroxyphosphoribosylaminopyrimidine deaminase / 5-amino-6-(5-phosphoribosylamino)uracil reductase: ribD (RFB14_04860).
* 5-Amino-6-(5'-phosphoribosylamino)uracil <=> 5-Amino-6-(5'-phospho-D-ribitylamino)uracil. 5-Amino-6-(5'-phospho-D-ribitylamino)uracil + NADP+ <=> 5-Amino-6-(5'-phosphoribosylamino)uracil + NADPH + H+ (R03458, EC 1.1.1.193). Catalysed by diaminohydroxyphosphoribosylaminopyrimidine deaminase / 5-amino-6-(5-phosphoribosylamino)uracil reductase: ribD.
* D-Ribulose 5-phosphate <=> L-3,4-Dihydroxybutan-2-one 4-phosphate. D-Ribulose 5-phosphate <=> L-3,4-Dihydroxybutan-2-one 4-phosphate + Formate (R07281, EC 4.1.99.12). Catalysed by 3,4-dihydroxy 2-butanone 4-phosphate synthase / GTP cyclohydrolase II: RFB14_04870.
* 5-Amino-6-(1-D-ribitylamino)uracil + L-3,4-Dihydroxybutan-2-one 4-phosphate <=> 6,7-Dimethyl-8-(D-ribityl)lumazine. 5-Amino-6-(1-D-ribitylamino)uracil + L-3,4-Dihydroxybutan-2-one 4-phosphate <=> 6,7-Dimethyl-8-(D-ribityl)lumazine + 2 H2O + Orthophosphate (R04457, EC 2.5.1.78). Catalysed by 6,7-dimethyl-8-ribityllumazine synthase: ribE (RFB14_04875).
* Riboflavin <=> FMN. ATP + Riboflavin <=> ADP + FMN (R00549, EC 2.7.1.26). Catalysed by riboflavin kinase / FMN adenylyltransferase: RFB14_11385.
* FMN <=> FAD. ATP + FMN <=> Diphosphate + FAD (R00161, EC 2.7.7.2). Catalysed by riboflavin kinase / FMN adenylyltransferase: RFB14_11385.
* Demethylmenaquinol <=> Menaquinol. Demethylmenaquinol + S-Adenosyl-L-methionine <=> Menaquinol + S-Adenosyl-L-homocysteine (R09736, EC 2.1.1.163). Catalysed by demethylmenaquinone methyltransferase / 2-methoxy-6-polyprenyl-1,4-benzoquinol methylase: RFB14_14640.
* 4-Hydroxy-3-polyprenylbenzoate <=> 2-Polyprenylphenol. 2-Polyprenylphenol + CO2 <=> 4-Hydroxy-3-polyprenylbenzoate (R04985, EC 4.1.1.98). Catalysed by flavin prenyltransferase: RFB14_14630.
* 2-Methoxy-6-all-trans-polyprenyl-1,4-benzoquinol <=> 5-Methoxy-2-methyl-3-(all-trans-polyprenyl)benzene-1,4-diol. S-Adenosyl-L-methionine + 2-Methoxy-6-all-trans-polyprenyl-1,4-benzoquinol <=> S-Adenosyl-L-homocysteine + 5-Methoxy-2-methyl-3-(all-trans-polyprenyl)benzene-1,4-diol (R09737, EC 2.1.1.201). Catalysed by demethylmenaquinone methyltransferase / 2-methoxy-6-polyprenyl-1,4-benzoquinol methylase: RFB14_14640.
* 3,4-Dihydroxy-L-phenylalanine <=> 4,5-seco-Dopa. 3,4-Dihydroxy-L-phenylalanine + Oxygen <=> 4,5-seco-Dopa (R08836, EC 1.13.11.-). Catalysed by 4,5-DOPA dioxygenase extradiol: RFB14_21020.
* D-Fructose 6-phosphate <=> D-Mannose 6-phosphate. D-Mannose 6-phosphate <=> D-Fructose 6-phosphate (R00772, EC 5.3.1.8). Catalysed by mannose-1-phosphate guanylyltransferase / mannose-6-phosphate isomerase: RFB14_13605.
* D-Mannose 1-phosphate <=> GDP-mannose. GTP + D-Mannose 1-phosphate <=> Diphosphate + GDP-mannose (R00885, EC 2.7.7.13). Catalysed by mannose-1-phosphate guanylyltransferase / mannose-6-phosphate isomerase: RFB14_13605.
* Uroporphyrinogen III <=> Precorrin 2. 2 S-Adenosyl-L-methionine + Uroporphyrinogen III <=> 2 S-Adenosyl-L-homocysteine + Precorrin 2 (R03194, EC 2.1.1.107). Catalysed by uroporphyrin-III C-methyltransferase: cobA (RFB14_19845).
* Indoleglycerol phosphate <=> Indole. Indoleglycerol phosphate <=> Indole + D-Glyceraldehyde 3-phosphate (R02340, EC 4.2.1.20). Catalysed by tryptophan synthase alpha chain: trpA (RFB14_14560); tryptophan synthase beta chain: trpB (RFB14_14565).
